One subsystem of Path2Models BMID000000140994, a genome-scale metabolic model of Streptococcus oralis (strain Uo5): 16 reactions and 26 genes.
The model assigns no subsystems; reactions are grouped by the KEGG pathway of their KEGG reaction, so a group may be only a fragment of its pathway. Arrows are two-way because the pipeline did not curate directions.

1. Acetyl-CoA:acetyl-CoA C-acetyltransferase, EC 2.3.1.16, 2.3.1.9
   CoA + acetoacetyl-CoA(4-) <-> 2 acetyl-CoA(4-)  (intracellular)
   Genes: SOR_1947

2. acetyl-CoA:phosphate acetyltransferase, EC 2.3.1.8
   CoA + acetyl phosphate(2-) <-> acetyl-CoA(4-) + phosphate  (intracellular)
   Genes: SOR_0946 or MetaCyc_GH8G_946_MONOMER

3. Acetyl-CoA:carbon-dioxide ligase (ADP-forming), EC 6.4.1.2
   H(+) + malonyl-CoA(5-) + ADP + phosphate <-> acetyl-CoA(4-) + ATP + bicarbonate  (intracellular)
   Genes: SOR_1597 or SOR_1598 or SOR_1599 or SOR_1601

4. pyruvate:ferredoxin 2-oxidoreductase (CoA-acetylating), EC 1.2.7.-, 1.2.7.1
   H(+) + CO(2) + reduced ferredoxin + acetyl-CoA(4-) <-> CoA + oxidized ferredoxin + pyruvate  (intracellular)
   Genes: SOR_0987 or SOR_0988 or SOR_0989 or SOR_0990 or SOR_1669

5. 2-oxoglutarate:ferredoxin oxidoreductase (decarboxylating), EC 1.2.7.3
   2 H(+) + CO(2) + 2 reduced ferredoxin + succinyl-CoA(5-) <-> CoA + 2 oxidized ferredoxin + 2-oxoglutarate  (intracellular)
   Genes: SOR_0990

6. ATP:pyruvate,water phosphotransferase, EC 2.7.9.2
   H2O + pyruvate + ATP <-> 2 H(+) + AMP + phosphoenolpyruvate + phosphate  (intracellular)
   Genes: SOR_1148

7. phosphate:oxaloacetate carboxy-lyase (adding phosphate;phosphoenolpyruvate-forming), EC 4.1.1.31
   H(+) + oxaloacetate + phosphate <-> CO(2) + H2O + phosphoenolpyruvate  (intracellular)
   Genes: SOR_1165

8. ATP:acetate phosphotransferase, EC 2.7.2.1, 2.7.2.15
   acetyl phosphate(2-) + ADP <-> acetate + ATP  (intracellular)
   Genes: SOR_0178 or MetaCyc_GH8G_178_MONOMER

9. 5-methyltetrahydrofolate:NAD+ oxidoreductase, EC 1.5.1.20
   H(+) + NADH(2-) + (6R)-5,10-methylenetetrahydrofolate <-> 5-methyltetrahydrofolate(2-) + NAD(+)  (intracellular)
   Genes: SOR_1523 or MetaCyc_GH8G_1523_MONOMER

10. (S)-malate:NAD+ oxidoreductase, EC 1.1.1.299, 1.1.1.37, 1.1.1.38
   H(+) + NADH(2-) + oxaloacetate <-> NAD(+) + (S)-malate  (intracellular)
   Genes: MetaCyc_GH8G_845_MONOMER

11. (S)-malate hydro-lyase (fumarate-forming), EC 4.2.1.2
   H2O + fumarate(2-) <-> (S)-malate  (intracellular)

12. 5,10-methylenetetrahydrofolate:NADP+ oxidoreductase, EC 1.5.1.5
   (6R)-5,10-methylenetetrahydrofolate + NADP(+) <-> (6R)-5,10-methenyltetrahydrofolate + NADPH  (intracellular)
   Genes: SOR_1354 or MetaCyc_GH8G_1354_MONOMER

13. 5,10-Methenyltetrahydrofolate 5-hydrolase (decyclizing), EC 3.5.4.9, 6.3.4.3
   H2O + (6R)-5,10-methenyltetrahydrofolate <-> H(+) + 10-formyltetrahydrofolate(2-)  (intracellular)
   Genes: SOR_1354 or MetaCyc_GH8G_1354_MONOMER

14. Formate:tetrahydrofolate ligase (ADP-forming), EC 3.5.4.9, 6.3.4.3
   ATP + formate + (6S)-5,6,7,8-tetrahydrofolate <-> 10-formyltetrahydrofolate(2-) + ADP + phosphate  (intracellular)
   Genes: SOR_0932 or SOR_0045 or SOR_0047 or MetaCyc_GH8G_932_MONOMER

15. (S)-3-Hydroxybutanoyl-CoA hydro-lyase, EC 4.2.1.-, 4.2.1.116, 4.2.1.17, 4.2.1.55
   H2O + crotonoyl-CoA(4-) <-> (S)-3-hydroxybutanoyl-CoA(4-)  (intracellular)
   Genes: MetaCyc_GH8G_1609_MONOMER

16. citrate hydro-lyase (cis-aconitate-forming), EC 4.2.1.3, 4.2.1.4
   H2O + cis-aconitate(3-) <-> citrate  (intracellular)

Subsystem: Carbon fixation pathways in prokaryotes